AGORA2 Streptococcus mutans 15VF2: Reactions with no subsystem
Organism: Streptococcus mutans 15VF2
11 reactions and 13 genes.

- ADP [cytosol] + 4 H+ [extracellular space] + phosphate [cytosol] -> ATP [cytosol] + H2O [cytosol] + 3 H+ [cytosol]. ATP synthase (four protons for one ATP) (EC 3.6.3.14), encoded by unknown gene and SMU40_RS04200 and SMU40_RS04195 and (I6L88_RS02085 [WP_002262939.1] or SMU40_RS04215) and unknown gene and SMU40_RS04210 and unknown genes and SMU40_RS04205.
- 2 H+ [cytosol] + 0.5 O2 [cytosol] + Ubiquinol-8 [cytosol] -> H2O [cytosol] + 2 H+ [extracellular space] + Ubiquinone-8 [cytosol]. cytochrome oxidase bd (ubiquinol-8: 2 protons) (EC 1.10.3.14), encoded by unknown gene and SMU40_RS05505 and unknown genes and SMU40_RS05510.
- 2 Fe2+ + H+ + NAD+ <-> 2 Fe3+ + NADH in the cytosol. Fe2 NAD oxidoreductase, encoded by SMU40_RS05245.
- 0.0079397 10-Formyltetrahydrofolate + 0.0079397 2-Demethylmenaquinone 8 + 0.0079397 5-Methyltetrahydrofolate + 0.0079397 acyl carrier protein + 0.0018061 Peptidoglycan polymer (n subunits) + 0.0079397 Adenosylcobalamin + 0.0018061 Anteisoheptadecanoyllipoteichoic acid (n=24), linked, unsubstituted + 0.0018061 Anteisoheptadecanoyllipoteichoic acid (n=24), linked, N-acetyl-D-glucosamine + 0.0018061 Anteisoheptadecanoyllipoteichoic acid (n=24), linked, D-alanine substituted + 0.0018061 Anteisoheptadecanoyllipoteichoic acid (n=24), linked, glucose substituted + 0.26756 L-alanine + 0.0079397 S-Adenosyl-L-methionine + 0.1934 L-arginine + 0.14833 L-asparagine + 0.14833 L-aspartate + 41.2914 ATP + 0.0079397 calcium(2+) + 0.0079397 Chloride + 0.0085871 cardiolipin (tetraoctadecanoyl, n-C18:0) + 0.0085871 cardiolipin (14-methyl-hexadecanoyl, anteiso-C17) + 0.0085871 cardiolipin (15-methyl-hexadecanoyl, iso-C17) + 0.0079397 CoA + 0.0079397 Co2+ + 0.026124 CTP + 0.0079397 Cu2+ + 0.056954 L-cysteine + 0.01704 dATP + 0.009837 dCTP + 0.009837 dGTP + DNA replication + 0.01704 dTTP + 0.0079397 FAD + 0.0079397 Fe2+ + 0.0079397 Fe3+ + 0.261 L-glutamine + 0.261 L-glutamate + 0.40933 Glycine + 0.0018061 glycerol teichoic acid (n=45), linked, unsubstituted + 0.0018061 glycerol teichoic acid (n=45), linked, D-ala substituted + 0.0018061 glycerol teichoic acid (n=45), linked, glucose substituted + 0.0079397 Reduced glutathione + 0.042403 GTP + 41.257 H+ + 0.081948 L-histidine + 0.0018061 Isoheptadecanoyllipoteichoic acid (n=24), linked, unsubstituted + 0.0018061 Isoheptadecanoyllipoteichoic acid (n=24), linked, N-acetyl-D-glucosamine + 0.0018061 Isoheptadecanoyllipoteichoic acid (n=24), linked, D-alanine substituted + 0.0018061 Isoheptadecanoyllipoteichoic acid (n=24), linked, glucose substituted + 0.27043 L-isoleucine + 0.0079397 potassium + 0.34746 L-leucine + 0.3237 L-lysine + 0.1135 L-methionine + 0.0079397 magnesium + 0.0079397 Mn2+ + 0.0079397 Menaquinone 8 + 0.0079397 NAD+ + 0.0079397 NADP+ + 0.0085871 phosphatidylethanolamine (dioctadecanoyl, n-C18:0) + 0.0085871 Phosphatidylethanolamine (14-methyl-hexadecanoyl, anteiso-C17) + 0.0085871 Phosphatidylethanolamine (15-methyl-hexadecanoyl, iso-C17) + 0.0085871 Phosphatidylglycerol (dioctadecanoyl, n-C18:0) + 0.0085871 Phosphatidylglycerol (14-methyl-hexadecanoyl, anteiso-C17) + 0.0085871 Phosphatidylglycerol (15-methyl-hexadecanoyl, iso-C17) + 0.17619 L-phenylalanine + 0.0079397 Protoheme + 0.16103 L-proline + Protein biosynthesis + 0.0079397 Putrescine + 0.0079397 Pyridoxal 5-phosphate + 0.0079397 Ubiquinone-8 + 0.0079397 Riboflavin + RNA transcription + 0.21675 L-serine + 0.0079397 Siroheme + 0.0079397 sulfate + 0.0079397 Spermidine + 0.0018061 Stearoyllipoteichoic acid (n=24), linked, unsubstituted + 0.0018061 Stearoyllipoteichoic acid (n=24), linked, N-acetyl-D-glucosamine + 0.0018061 Stearoyllipoteichoic acid (n=24), linked, D-alanine substituted + 0.0018061 Stearoyllipoteichoic acid (n=24), linked, glucose substituted + 0.0018061 minor teichoic acid (acetylgalactosamine glucose phosphate, n=30) + 0.0079397 5,6,7,8-Tetrahydrofolate + 0.0079397 Thiamine diphosphate + 0.18684 L-threonine + 0.054496 L-tryptophan + 0.11104 L-tyrosine + 0.0018061 Undecaprenyl diphosphate + 0.028225 UTP + 0.30772 L-valine + 0.0079397 Zinc -> 0.0072242 Peptidoglycan polymer (n-1 subunits) + 41.257 ADP + 0.0079397 apoprotein + Produced biomass + 0.0079397 Cobinamide + 0.0079397 5,6-Dimethylbenzimidazole + 45.354 H2O + 41.2491 phosphate + 0.1849 Diphosphate in the cytosol. bio1, no gene assigned.
- H+ + NADH + Riboflavin -> NAD+ + Reduced riboflavin in the cytosol. flavin reductase (NAD) (EC 1.5.1.36, 1.5.1.41), encoded by SMU40_RS06995.
- H+ + Menaquinone 8 + NADH -> Menaquinol 8 + NAD+ in the cytosol. NADH dehydrogenase (menaquinone-8 & 0 protons) (EC 1.6.5.3), encoded by WP_032532758.1 or I6L88_RS06350 [WP_002262062.1].
- H+ + NADH + Ubiquinone-8 -> NAD+ + Ubiquinol-8 in the cytosol. NADH dehydrogenase (ubiquinone-8 ) (EC 1.6.5.3), encoded by WP_032532758.1 or I6L88_RS06350 [WP_002262062.1].
- 4.5 H+ [cytosol] + NADH [cytosol] + Ubiquinone-8 [cytosol] -> 3.5 H+ [extracellular space] + NAD+ [cytosol] + Ubiquinol-8 [cytosol]. NADH dehydrogenase (ubiquinone-8 & 3.5 protons) (EC 1.6.5.3), encoded by WP_002268749.1.
- 3 H+ [cytosol] + Menaquinone 8 [cytosol] + NADH [cytosol] -> 2 H+ [extracellular space] + Menaquinol 8 [cytosol] + NAD+ [cytosol]. NADH dehydrogenase (menaquinone-8 & 2 protons) (EC 1.6.5.3), encoded by WP_002268749.1.
- 2-Demethylmenaquinone 8 [cytosol] + 3.8 H+ [cytosol] + NADH [cytosol] -> 2-Demethylmenaquinol 8 [cytosol] + 2.8 H+ [extracellular space] + NAD+ [cytosol]. NADH dehydrogenase (demethylmenaquinone-8 & 2.8 protons) (EC 1.6.5.3), encoded by WP_002268749.1.
- 2-Demethylmenaquinone 8 + H+ + NADH -> 2-Demethylmenaquinol 8 + NAD+ in the cytosol. NADH dehydrogenase (demethylmenaquinone-8 & 0 protons) (EC 1.6.5.3), encoded by I6L88_RS06350 [WP_002262062.1] or WP_032532758.1.